# Citrate cycle (TCA cycle) - Prochlorococcus marinus NATL1A
KEGG pathway pme00020
Organism: Prochlorococcus marinus NATL1A (Prokaryotes > Bacteria > Cyanobacteriota > Prochlorococcus)
Projected from a reference pathway through KEGG orthologs, so not all of it need apply to this organism.
Class: Metabolism > Carbohydrate metabolism

The citrate cycle (TCA cycle, Krebs cycle) is an important aerobic pathway for the final steps of the oxidation of carbohydrates and fatty acids. The cycle starts with acetyl-CoA, the activated form of acetate, derived from glycolysis and pyruvate oxidation for carbohydrates and from beta oxidation of fatty acids. The two-carbon acetyl group in acetyl-CoA is transferred to the four-carbon compound of oxaloacetate to form the six-carbon compound of citrate. In a series of reactions two carbons in citrate are oxidized to CO2 and the reaction pathway supplies NADH for use in the oxidative phosphorylation and other metabolic processes. The pathway also supplies important precursor metabolites including 2-oxoglutarate. At the end of the cycle the remaining four-carbon part is transformed back to oxaloacetate. According to the genome sequence data, many organisms seem to lack genes for the full cycle, but contain genes for specific segments.

Citrate cycle, first carbon oxidation, oxaloacetate => 2-oxoglutarate (module M00010, complete in this genome):
(1) Oxaloacetate + Acetyl-CoA <=> Citrate. Citrate + CoA <=> Acetyl-CoA + H2O + Oxaloacetate (R00351, EC 2.3.3.1, 2.3.3.5). Catalysed by citrate synthase: gltA (NATL1_02341).
(2) Citrate <=> Isocitrate. Citrate <=> cis-Aconitate + H2O (R01325, EC 4.2.1.3). Catalysed by aconitate hydratase 2 / 2-methylisocitrate dehydratase: acnB (NATL1_21811). Then: Isocitrate <=> cis-Aconitate + H2O (R01900, EC 4.2.1.3). Catalysed by aconitate hydratase 2 / 2-methylisocitrate dehydratase: acnB. Alternatively: Citrate <=> Isocitrate (R01324, EC 4.2.1.3). Catalysed by aconitate hydratase 2 / 2-methylisocitrate dehydratase: acnB.
(3) Isocitrate => 2-Oxoglutarate. Isocitrate + NADP+ <=> Oxalosuccinate + NADPH + H+ (R01899, EC 1.1.1.42). Catalysed by isocitrate dehydrogenase: icd (NATL1_20451). Then: Oxalosuccinate <=> 2-Oxoglutarate + CO2 (R00268, EC 1.1.1.42). Catalysed by isocitrate dehydrogenase: icd. Alternatively: Isocitrate + NADP+ <=> 2-Oxoglutarate + CO2 + NADPH + H+ (R00267, EC 1.1.1.42). Catalysed by isocitrate dehydrogenase: icd.

Pyruvate oxidation, pyruvate => acetyl-CoA (module M00307, complete in this genome):
(1) Pyruvate + Thiamin diphosphate => 2-(alpha-Hydroxyethyl)thiamine diphosphate. Pyruvate + Thiamin diphosphate <=> 2-(alpha-Hydroxyethyl)thiamine diphosphate + CO2 (R00014, EC 1.2.4.1). Catalysed by pyruvate dehydrogenase E1 component subunit alpha: acoA (NATL1_17081); pyruvate dehydrogenase E1 component subunit beta: pdhB (NATL1_09511).
(2) 2-(alpha-Hydroxyethyl)thiamine diphosphate + Enzyme N6-(lipoyl)lysine <=> [Dihydrolipoyllysine-residue acetyltransferase] S-acetyldihydrolipoyllysine + Thiamin diphosphate (R03270, EC 1.2.4.1). Catalysed by pyruvate dehydrogenase E1 component subunit alpha: acoA; pyruvate dehydrogenase E1 component subunit beta: pdhB.
(3) [Dihydrolipoyllysine-residue acetyltransferase] S-acetyldihydrolipoyllysine <=> Acetyl-CoA + Enzyme N6-(dihydrolipoyl)lysine. Acetyl-CoA + Enzyme N6-(dihydrolipoyl)lysine <=> CoA + [Dihydrolipoyllysine-residue acetyltransferase] S-acetyldihydrolipoyllysine (R02569, EC 2.3.1.12). Catalysed by pyruvate dehydrogenase E2 component (dihydrolipoyllysine-residue acetyltransferase): pdhC (NATL1_04561).
Alternative to steps 1-3: Pyruvate => Acetyl-CoA. Pyruvate + CoA + NAD+ <=> Acetyl-CoA + CO2 + NADH + H+ (R00209, EC 1.2.1.104). Catalysed by pyruvate dehydrogenase E1 component subunit alpha: acoA; pyruvate dehydrogenase E1 component subunit beta: pdhB; dihydrolipoyl dehydrogenase: lpd (NATL1_17171); pyruvate dehydrogenase E2 component (dihydrolipoyllysine-residue acetyltransferase): pdhC.
(4) Enzyme N6-(dihydrolipoyl)lysine <=> Enzyme N6-(lipoyl)lysine. Enzyme N6-(dihydrolipoyl)lysine + NAD+ <=> Enzyme N6-(lipoyl)lysine + NADH + H+ (R07618, EC 1.8.1.4). Catalysed by dihydrolipoyl dehydrogenase: lpd.

Citrate cycle (TCA cycle, Krebs cycle) (module M00009, partly present):
(1) Acetyl-CoA + Oxaloacetate <=> Citrate. Reaction R00351 (gltA), as in step 1 of module M00010.
(2) Citrate <=> Isocitrate. Reaction R01325 (acnB), as in step 2 of module M00010. Then: Reaction R01900 (acnB), as in step 2 of module M00010. Alternatively: Reaction R01324 (acnB), as in step 2 of module M00010.
(3) Isocitrate => 2-Oxoglutarate. Reaction R01899 (icd), as in step 3 of module M00010. Then: Reaction R00268 (icd), as in step 3 of module M00010. Alternatively: Reaction R00267 (icd), as in step 3 of module M00010.
(4) 2-Oxoglutarate + Enzyme N6-(lipoyl)lysine => [Dihydrolipoyllysine-residue succinyltransferase] S-succinyldihydrolipoyllysine. Reaction R00621 then R03316 or R01700. No gene is listed for this step.
(5) [Dihydrolipoyllysine-residue succinyltransferase] S-succinyldihydrolipoyllysine <=> Succinyl-CoA + Enzyme N6-(dihydrolipoyl)lysine. Reaction R02570. No gene is listed for this step.
(6) Enzyme N6-(dihydrolipoyl)lysine <=> Enzyme N6-(lipoyl)lysine. Reaction R07618 (lpd), as in step 4 of module M00307.
(7) Succinyl-CoA <=> Succinate. Reaction R00405 or R00432 or R00727 or R10343. No gene is listed for this step.
(8) Succinate <=> Fumarate. Reaction R02164. No gene is listed for this step.
(9) Fumarate <=> (S)-Malate. (S)-Malate <=> Fumarate + H2O (R01082, EC 4.2.1.2). Catalysed by fumarate hydratase, class II: fumC (NATL1_18661).
(10) (S)-Malate => Oxaloacetate. (S)-Malate + Quinone <=> Oxaloacetate + Hydroquinone (R00361, EC 1.1.5.4). Catalysed by malate dehydrogenase (quinone): mqo (NATL1_04721).

Modules complete in this genome:
Citrate cycle, first carbon oxidation, oxaloacetate => 2-oxoglutarate (M00010)
Pyruvate oxidation, pyruvate => acetyl-CoA (M00307)
